bin15.mdl (vicru93/Community-scale-metabolic-modelling-in-AD): Pentose and glucuronate interconversions
Organism: an organism or community that the file does not name
11 reactions and 22 genes.
The model file names no subsystems; reactions are grouped by the subsystem or pathway that their identifiers have in BiGG, VMH, KEGG or MetaCyc, so a group may be only a fragment of its pathway.

reaction | equation | compartment | EC | gene rule | PMID
rxn04082_c0: L-ribulose-5-phosphate 4-epimerase | L-ribulose-5-phosphate ⇌ D-Xylulose5-phosphate | cytosol | 5.1.3.4 | bin15.fa_assembly.RAST.CDS.1945 and bin15.fa_assembly.RAST.CDS.1191 and bin15.fa_assembly.RAST.CDS.1945_mRNA and bin15.fa_assembly.RAST.CDS.1191_mRNA | -
rxn01292_c0: L-Arabinose aldose-ketose-isomerase | L-Arabinose ⇌ L-Ribulose | cytosol | 5.3.1.4 | bin15.fa_assembly.RAST.CDS.1947 and bin15.fa_assembly.RAST.CDS.1193_mRNA and bin15.fa_assembly.RAST.CDS.1193 and bin15.fa_assembly.RAST.CDS.1947_mRNA | -
rxn01044_c0: D-xylose aldose-ketose-isomerase | Xylose ⇌ D-Lyxulose | cytosol | 5.3.1.5 | bin15.fa_assembly.RAST.CDS.260 | -
rxn01199_c0: ATP:D-xylulose 5-phosphotransferase | ATP + D-Lyxulose → ADP + H+ + D-Xylulose5-phosphate | cytosol | 2.7.1.17 | bin15.fa_assembly.RAST.CDS.2263_mRNA and bin15.fa_assembly.RAST.CDS.2263 and bin15.fa_assembly.RAST.CDS.2000 and bin15.fa_assembly.RAST.CDS.2000_mRNA | -
rxn00213_c0: UTP:alpha-D-glucose-1-phosphate uridylyltransferase | UTP + Glucose-1-phosphate → PPi + UDP-glucose | cytosol | 2.7.7.9 | bin15.fa_assembly.RAST.CDS.138 and bin15.fa_assembly.RAST.CDS.138_mRNA | -
rxn01457_c0: D-Galacturonate aldose-ketose-isomerase | D-Galacturonate ⇌ D-Tagaturonate | cytosol | 5.3.1.12 | bin15.fa_assembly.RAST.CDS.1736 and bin15.fa_assembly.RAST.CDS.1736_mRNA | -
rxn15293_c0: D-Galacturonate aldose-ketose-isomerase | galacturonate ⇌ D-Tagaturonate | cytosol | 5.3.1.12 | bin15.fa_assembly.RAST.CDS.1736 and bin15.fa_assembly.RAST.CDS.1736_mRNA | -
rxn01775_c0: D-Mannonate:NAD+ 5-oxidoreductase | NAD + D-Mannonate ⇌ NADH + H+ + D-Fructuronate | cytosol | 1.1.1.57 | bin15.fa_assembly.RAST.CDS.2370_mRNA and bin15.fa_assembly.RAST.CDS.2370 | -
rxn01080_c0: D-glucuronate aldose-ketose-isomerase | Glucuronate ⇌ D-Fructuronate | cytosol | 5.3.1.12 | bin15.fa_assembly.RAST.CDS.1736 and bin15.fa_assembly.RAST.CDS.1736_mRNA | -
rxn03885_c0: D-mannonate hydro-lyase | D-Mannonate → H2O + 2-keto-3-deoxygluconate | cytosol | 4.2.1.8 | bin15.fa_assembly.RAST.CDS.2209 and bin15.fa_assembly.RAST.CDS.2209_mRNA | -
rxn01124_c0: 2-Dehydro-3-deoxy-D-gluconate:NAD+ 5-oxidoreductase | NAD + 2-keto-3-deoxygluconate ⇌ NADH + H+ + 2,5-Diketo-3-deoxy-D-gluconate | cytosol | 1.1.1.127, 1.1.1.125 | bin15.fa_assembly.RAST.CDS.791 | -

Genes: bin15.fa_assembly.RAST.CDS.2263_mRNA, bin15.fa_assembly.RAST.CDS.2263, bin15.fa_assembly.RAST.CDS.2000, bin15.fa_assembly.RAST.CDS.2000_mRNA, bin15.fa_assembly.RAST.CDS.1945, bin15.fa_assembly.RAST.CDS.1191, bin15.fa_assembly.RAST.CDS.1945_mRNA, bin15.fa_assembly.RAST.CDS.1191_mRNA, bin15.fa_assembly.RAST.CDS.1947, bin15.fa_assembly.RAST.CDS.1193_mRNA, bin15.fa_assembly.RAST.CDS.1193, bin15.fa_assembly.RAST.CDS.1947_mRNA, bin15.fa_assembly.RAST.CDS.260, bin15.fa_assembly.RAST.CDS.138, bin15.fa_assembly.RAST.CDS.138_mRNA, bin15.fa_assembly.RAST.CDS.791, bin15.fa_assembly.RAST.CDS.1736, bin15.fa_assembly.RAST.CDS.1736_mRNA, bin15.fa_assembly.RAST.CDS.2370_mRNA, bin15.fa_assembly.RAST.CDS.2370, bin15.fa_assembly.RAST.CDS.2209, bin15.fa_assembly.RAST.CDS.2209_mRNA